One subsystem of iCN718 strain model 470.3349, a genome-scale metabolic model of Acinetobacter baumannii strain 470.3349: 1 reaction.

Boundary reactions, cytosol, enters the system: Acyl carrier protein.

Subsystem: Intracellular source/sink